De Novo Triacylglycerol Biosynthesis TG(22:2(13Z,16Z)/22:5(4Z,7Z,10Z,13Z,16Z)/18:4(6Z,9Z,12Z,15Z)) (PW139904)

Organism: Mus musculus
Category: Metabolic
Propagated by homology from PW026035

Reactions among these elements:
1. Dihydroxyacetone phosphate + NADH => Glycerol 3-phosphate + NAD; catalyst: Glycerol-3-phosphate dehydrogenase [NAD(+)], cytoplasmic (Gpd1)
2. Docosadienoyl-CoA + Glycerol 3-phosphate => Coenzyme A + LysoPA(22:2(13Z,16Z)/0:0); catalyst: Glycerol-3-phosphate acyltransferase (Gpam)
3. LysoPA(22:2(13Z,16Z)/0:0) + Osbondoyl-CoA => Coenzyme A + PA(22:2(13Z,16Z)/22:5(4Z,7Z,10Z,13Z,16Z)); catalyst: 1-Acyl-sn-glycerol-3-phosphate acyltransferase (Agpat2)
4. PA(22:2(13Z,16Z)/22:5(4Z,7Z,10Z,13Z,16Z)) + Water => DG(22:2(13Z,16Z)/22:5(4Z,7Z,10Z,13Z,16Z)/0:0) + Phosphate; catalyst: Phosphatidate phosphatase (Lpin1)
5. DG(22:2(13Z,16Z)/22:5(4Z,7Z,10Z,13Z,16Z)/0:0) + Stearidonoyl-CoA => TG(22:2(13Z,16Z)/22:5(4Z,7Z,10Z,13Z,16Z)/18:4(6Z,9Z,12Z,15Z)) + Coenzyme A; catalyst: Diacylglycerol O-acyltransferase

Proteins:
Glycerol-3-phosphate dehydrogenase [NAD(+)], cytoplasmic (Gpd1, P13707); Glycerol-3-phosphate dehydrogenase [NAD(+)], cytoplasmic (Gpd1, Q5DTS5); Glycerol-3-phosphate acyltransferase; 1-acyl-sn-glycerol-3-phosphate acyltransferase

Genes in the diagram:
Gpam, Agpat1, Lpin1, Dgat1

Metabolites:
Coenzyme A; DG(22:2(13Z,16Z)/22:5(4Z,7Z,10Z,13Z,16Z)/0:0); Dihydroxyacetone phosphate; Docosadienoyl-CoA; Glycerol 3-phosphate; Hydrogen Ion; LysoPA(22:2(13Z,16Z)/0:0); NAD; NADH; Osbondoyl-CoA; PA(22:2(13Z,16Z)/22:5(4Z,7Z,10Z,13Z,16Z)); Phosphate; Stearidonoyl-CoA; TG(22:2(13Z,16Z)/22:5(4Z,7Z,10Z,13Z,16Z)/18:4(6Z,9Z,12Z,15Z)); Water

Description:
A triglyceride (TG, triacylglycerol, TAG, or triacylglyceride) is an ester derived from glycerol and three fatty acids. Triglycerides are the main constituents of body fat in humans and other animals, as well as vegetable fat. They are also present in the blood to enable the bidirectional transference of adipose fat and blood glucose from the liver, and are a major component of human skin oils. (Wikipedia) De novo biosynthesis of triglycerides is also known as the phosphatidic acid pathway, and it is mainly associated with the liver and adipose tissue. All membrane-localized enzymes are coloured dark green in the image. First, dihydroxyacetone phosphate (or glycerone phosphate) from glycolysis is used by the cytosolic enzyme glycerol-3-phosphate dehydrogenase [NAD(+)] to synthesize sn-glycerol 3-phosphate. Second, the mitochondrial outer membrane enzyme glycerol-3-phosphate acyltransferase esterifies an acyl-group to the sn-1 position of sn-glycerol 3-phosphate to form 1-acyl-sn-glycerol 3-phosphate (lysophosphatidic acid or LPA). The next three steps are localized to the endoplasmic reticulum membrane. The enzyme 1-acyl-sn-glycerol-3-phosphate acyltransferase converts LPA into phosphatidic acid (1,2-diacyl-sn-glycerol 3-phosphate) by esterifying an acyl-group to the sn-2 position of the glycerol backbone. Next, magnesium-dependent phosphatidate phosphatase catalyzes the conversion of phosphatidic acid into diacylglycerol. Last, the enzyme diacylglycerol O-acyltransferase synthesizes triacylglycerol from diacylglycerol and a fatty acyl-CoA.